16bestgem Phytophthora infestans: pyrimidine deoxyribonucleotides de novo biosynthesis II
Organism: Phytophthora infestans
4 reactions and 46 genes.

1. nucleotide diphosphatase (DUTP-PYROP-RXN)
   dUTP + H2O -> H+ + dUMP + diphosphate  (cytosol)
   Genes: (PITG_01762T0) or (PITG_14174T0) or (PITG_17289T0) or (PITG_04448T0) or (PITG_03601T0) or (PITG_12356T0) or (PITG_19405T0) or (PITG_13412T0) or (PITG_04647T0) or (PITG_01508T0) or (PITG_07884T0) or (PITG_04885T0) or (PITG_17872T0) or (PITG_01329T0) or (PITG_01336T0) or (PITG_10010T0) or (PITG_06308T0) or (PITG_15679T0) or (PITG_05846T0) or (PITG_15732T0) or (PITG_15728T0) or (PITG_06535T0)

2. 5,10-Methylenetetrahydrofolate:dUMP C-methyltransferase (THYMIDYLATESYN-RXN)
   a 5,10-methylenetetrahydrofolate + dUMP -> dTMP + a 7,8-dihydrofolate  (cytosol)
   Genes: (PITG_03499T0) or (PITG_06749T0) or (PITG_08393T0) or (PITG_01970T0) or (PITG_12050T0) or (PITG_13312T0) or (PITG_00027T0) or (PITG_17295T0)

3. ATP:dTMP phosphotransferase (DTMPKI-RXN)
   ATP + dTMP -> ADP + dTDP  (cytosol)
   Genes: PITG_02221T0

4. ATP:nucleoside-diphosphate phosphatransferase (DTDPKIN-RXN)
   ATP + dTDP -> dTTP + ADP  (cytosol)
   Genes: (PITG_08761T0) or (PITG_03296T0) or (PITG_09596T0) or (PITG_09092T0) or (PITG_10077T0) or (PITG_03634T0) or (PITG_05998T0) or (PITG_00765T0) or (PITG_05709T0 and PITG_18386T0 and PITG_05714T0 and PITG_18377T0 and PITG_12272T0) or (PITG_20285T0) or (PITG_20115T0)